One subsystem of GCA_025148125.1 (dienerlab/2026_strain_course), a genome-scale metabolic model of an organism or community that the file does not name: 5 reactions and 1 gene.

1. acyl-CoA oxidase (octadecanoyl-CoA), peroxisomal, EC 1.3.3.6
   H+ + O2 + strcoa → H2O2 + (2E)-Octadecenoyl-CoA  (cytosol)
   Genes: CP102267_1_2823

2. acyl-CoA oxidase (hexadecanoyl-CoA), peroxisomal, EC 1.3.3.6
   O2 + Palmitoyl-CoA → H2O2 + (2E)-Hexadecenoyl-CoA  (cytosol)
   Genes: CP102267_1_2823

3. acyl-CoA oxidase, EC 1.3.3.6
   O2 + Myristoyl-CoA → H2O2 + (2E)-Tetradecenoyl-CoA  (cytosol)
   Genes: CP102267_1_2823

4. acyl-CoA oxidase (dodecanoyl-CoA), peroxisomal, EC 1.3.3.6
   O2 + Lauroyl-CoA → H2O2 + (2E)-Dodecenoyl-CoA  (cytosol)
   Genes: CP102267_1_2823

5. acyl-CoA oxidase (decanoyl-CoA), peroxisomal, EC 1.3.3.6
   O2 + Decanoyl-CoA → H2O2 + (2E)-Decenoyl-CoA  (cytosol)
   Genes: CP102267_1_2823

Subsystem: crotonyl-CoA/ethylmalonyl-CoA/hydroxybutyryl-CoA cycle (engineered)